One subsystem of annotated_iML1515_irreversible_V0_AlterDfv2 (MauxFear/MAFBA), a genome-scale metabolic model of Escherichia coli str. K-12 substr. MG1655: 19 reactions and 14 genes.

- ATP + Sedoheptulose 7-phosphate -> H+ + ADP + Sedoheptulose 1,7-bisphosphate in the cytosol. Phosphofructokinase (s7p) (EC 2.7.1.11), encoded by pfkA.
- Sedoheptulose 1,7-bisphosphate -> Dihydroxyacetone phosphate + D-Erythrose 4-phosphate in the cytosol. Sedoheptulose 1,7-bisphosphate D-glyceraldehyde-3-phosphate-lyase (EC 4.1.2.13), encoded by fbaA.
- Dihydroxyacetone phosphate + D-Erythrose 4-phosphate -> Sedoheptulose 1,7-bisphosphate in the cytosol. Sedoheptulose 1,7-bisphosphate D-glyceraldehyde-3-phosphate-lyase (EC 4.1.2.13), encoded by fbaA.
- D-Xylulose 5-phosphate + D-Erythrose 4-phosphate -> Glyceraldehyde 3-phosphate + D-Fructose 6-phosphate in the cytosol. Transketolase (EC 2.2.1.1), encoded by tktA or tktB.
- D-Erythrose 4-phosphate + D-Fructose 6-phosphate -> Glyceraldehyde 3-phosphate + Sedoheptulose 7-phosphate in the cytosol. Transaldolase (EC 2.2.1.2), encoded by talB or talA.
- Glyceraldehyde 3-phosphate + Sedoheptulose 7-phosphate -> D-Erythrose 4-phosphate + D-Fructose 6-phosphate in the cytosol. Transaldolase (EC 2.2.1.2), encoded by talB or talA.
- Glyceraldehyde 3-phosphate + D-Fructose 6-phosphate -> D-Xylulose 5-phosphate + D-Erythrose 4-phosphate in the cytosol. Transketolase (EC 2.2.1.1), encoded by tktA or tktB.
- Alpha-D-Ribose 5-phosphate + D-Xylulose 5-phosphate -> Glyceraldehyde 3-phosphate + Sedoheptulose 7-phosphate in the cytosol. Transketolase (EC 2.2.1.1), encoded by tktA or tktB.
- Glyceraldehyde 3-phosphate + Sedoheptulose 7-phosphate -> Alpha-D-Ribose 5-phosphate + D-Xylulose 5-phosphate in the cytosol. Transketolase (EC 2.2.1.1), encoded by tktA or tktB.
- Alpha-D-Ribose 5-phosphate -> D-Ribulose 5-phosphate in the cytosol. Ribose-5-phosphate isomerase (EC 5.3.1.6), encoded by rpiA or rpiB.
- D-Ribulose 5-phosphate -> D-Xylulose 5-phosphate in the cytosol. Ribulose 5-phosphate 3-epimerase (EC 5.1.3.1), encoded by rpe.
- D-Xylulose 5-phosphate -> D-Ribulose 5-phosphate in the cytosol. Ribulose 5-phosphate 3-epimerase (EC 5.1.3.1), encoded by rpe.
- D-Ribulose 5-phosphate -> Alpha-D-Ribose 5-phosphate in the cytosol. Ribose-5-phosphate isomerase (EC 5.3.1.6), encoded by rpiA or rpiB.
- 2-Dehydro-3-deoxy-D-gluconate 6-phosphate -> Glyceraldehyde 3-phosphate + Pyruvate in the cytosol. 2-dehydro-3-deoxy-phosphogluconate aldolase (EC 4.1.2.14), encoded by eda.
- H2O + 6-phospho-D-glucono-1,5-lactone -> H+ + 6-Phospho-D-gluconate in the cytosol. 6-phosphogluconolactonase (EC 3.1.1.31), encoded by pgl.
- 6-Phospho-D-gluconate -> H2O + 2-Dehydro-3-deoxy-D-gluconate 6-phosphate in the cytosol. 6-phosphogluconate dehydratase (EC 4.2.1.12), encoded by edd.
- 6-Phospho-D-gluconate + NADP+ -> D-Ribulose 5-phosphate + NADPH + CO2 in the cytosol. Phosphogluconate dehydrogenase (EC 1.1.1.44), encoded by gnd.
- NADP+ + D-Glucose 6-phosphate -> H+ + 6-phospho-D-glucono-1,5-lactone + NADPH in the cytosol. Glucose 6-phosphate dehydrogenase (EC 1.1.1.49), encoded by zwf.
- H+ + 6-phospho-D-glucono-1,5-lactone + NADPH -> NADP+ + D-Glucose 6-phosphate in the cytosol. Glucose 6-phosphate dehydrogenase (EC 1.1.1.49), encoded by zwf.

Subsystem: Pentose Phosphate Pathway